A KEGG organism pathway
Organism: Hyphomicrobium denitrificans 1NES1 (Prokaryotes > Bacteria > Alphaproteobacteria > Hyphomicrobium)
Genes are placed on KEGG's reference pathway by orthology. The organism may not use every step.
Only part of this genome's gene assignments is listed here.

## Interactions and regulation (reference wiring, genes placed by orthology)
* HYPDE_34243 [acrA]/HYPDE_39278 [acrA] binds HYPDE_25293 [acrB]/HYPDE_39273 [acrB].
* The complex of HYPDE_34243 [acrA]/HYPDE_39278 [acrA] + HYPDE_25293 [acrB]/HYPDE_39273 [acrB] binds HYPDE_29253 [tolC].
* HYPDE_29033 [lpxA] activates KDO2-lipid A.

## Genes
* HYPDE_29033: UDP-N-acetylglucosamine acyltransferase [K00677; EC 2.3.1.129]
* HYPDE_27703: N-acetylmuramoyl-L-alanine amidase [K01448; EC 3.5.1.28]
* HYPDE_28428: N-acetylmuramoyl-L-alanine amidase [K01448; EC 3.5.1.28]
* HYPDE_34243: HlyD family secretion protein [K03585]
* HYPDE_39278: RND family efflux transporter MFP subunit [K03585]
* HYPDE_22893: sulfatase [K03760; EC 2.7.8.43]
* HYPDE_23893: protease Do [K04771; EC 3.4.21.107]
* HYPDE_27873: periplasmic serine protease (DegP) [K04771; EC 3.4.21.107]
* HYPDE_31993: protease Do [K04771; EC 3.4.21.107]
* HYPDE_29253: TolC family type I secretion outer membrane protein [K12340]
* HYPDE_41693: hypothetical protein [K14205; EC 2.3.2.3]
* HYPDE_25293: acriflavin resistance protein [K18138]
* HYPDE_39273: hydrophobe/amphiphile efflux-1 (HAE1) family transporter [K18138]

This pathway is Cationic antimicrobial peptide (CAMP) resistance - Hyphomicrobium denitrificans 1NES1.
KEGG pathway hdt01503
Class: Human Diseases > Drug resistance: antimicrobial

Cationic antimicrobial peptides (CAMPs) play an important role in host defense against microbial infection and are key components of the innate immune response. These are found among all classes of life ranging from prokaryotes to humans. In addition to the natural peptides, thousands of synthetic variants have been produced. CAMPs weaken the integrity of the bacterial inner and outer membranes and subsequently kill bacterial cells. On the other hand, bacteria have developed a number of mechanisms against CAMPs. These resistance mechanisms include decreased affinity to CAMPs by substitution of anionic cell surface constituents with cationic molecules; biosynthesis and crosslinking of cell envelope components; external trapping mechanisms that bind or neutralize the CAMPs by direct secretion of proteins, or the release of CAMPs binding molecules from the host cell surface; membrane efflux pumps; and production of peptidases.
